cis-vaccenate biosynthesis in Brachypodium distachyon
Subsystem of Brachypodium_distachyon_SEED_model (dengxiao01/model_contorl), a genome-scale metabolic model of Brachypodium distachyon. It holds 3 reactions and 7 genes.
The model file names no subsystems; reactions are grouped by the subsystem or pathway that their identifiers have in BiGG, VMH, KEGG or MetaCyc, so a group may be only a fragment of its pathway.

1. RXN-9555, EC 3.1.2.14
   H2O + Cis-vaccenoyl-ACPs <=> H+ + ACP + (11Z)-octadec-11-enoate  (stroma_0)
   Genes: Bradi4g34500.1 or Bradi1g51170.1 or Bradi1g36950.1

2. FabF_d0, EC 2.3.1.179
   CO2 + ACP + 3-oxo-cis-vaccenoyl-ACPs => Malonyl-acyl-carrierprotein- + O-(S-9Z-hexadecenoylpantetheine-4'-phosphoryl)-L-serine residue  (stroma_0)
   Genes: Bradi1g19190.1 or Bradi5g11060.2 or Bradi1g46610.1

3. 1.3.1.9-RXN
   NAD + Cis-vaccenoyl-ACPs <=> NADH + H+ + a ( 2-trans-11-cis)-octadeca-2,11-dienoyl-[acyl-carrier protein]  (stroma_0)
   Genes: Bradi1g37040.1